A KEGG organism pathway
Organism: Carnobacterium sp. PL17GRE32 (Prokaryotes > Bacteria > Bacilli > Carnobacterium)
Projected from a reference pathway through KEGG orthologs, so not all of it need apply to this organism.

[Reaction sequence 1]
(1) UDP => dUDP. dUDP + Thioredoxin disulfide + H2O <=> Thioredoxin + UDP (R02018, EC 1.17.4.1). Catalysed by ribonucleoside-diphosphate reductase alpha chain: nrdE (FPV25_01610), nrdE (FPV25_06520); ribonucleoside-diphosphate reductase beta chain: nrdF (FPV25_01615), nrdF (FPV25_06515).
(2) dUDP <=> dUTP. ATP + dUDP <=> ADP + dUTP (R02331, EC 2.7.4.6). Catalysed by nucleoside-diphosphate kinase: FPV25_04695.
(3) dUTP => dUMP. dUTP + H2O <=> dUMP + Diphosphate (R02100, EC 3.6.1.23). Catalysed by dUTP diphosphatase: FPV25_06550.
(4) dUMP => dTMP. dUMP + 5,10-Methylenetetrahydrofolate <=> Dihydrofolate + dTMP (R02101, EC 2.1.1.45). Catalysed by thymidylate synthase: FPV25_00690.
(5) dTMP => dTDP. ATP + dTMP <=> ADP + dTDP (R02094, EC 2.7.4.9). Catalysed by dTMP kinase: FPV25_03530.
(6) dTDP <=> dTTP. ATP + dTDP <=> ADP + dTTP (R02093, EC 2.7.4.6). Catalysed by nucleoside-diphosphate kinase: FPV25_04695.

[Reaction sequence 2]
(1) UMP <=> UDP. ATP + UMP <=> ADP + UDP (R00158, EC 2.7.4.22). Catalysed by uridylate kinase: FPV25_01805.
(2) UDP <=> UTP. ATP + UDP <=> ADP + UTP (R00156, EC 2.7.4.6). Catalysed by nucleoside-diphosphate kinase: FPV25_04695.
(3) UTP => CTP. ATP + UTP + Ammonia <=> ADP + Orthophosphate + CTP (R00571, EC 6.3.4.2). Catalysed by CTP synthase: FPV25_03390. Alternatively: ATP + UTP + L-Glutamine + H2O <=> ADP + Orthophosphate + CTP + L-Glutamate (R00573, EC 6.3.4.2). Catalysed by CTP synthase: FPV25_03390.
(4) CTP <=> CDP. ATP + CDP <=> ADP + CTP (R00570, EC 2.7.4.6). Catalysed by nucleoside-diphosphate kinase: FPV25_04695.

[Reaction sequence 3]
(1) ADP => dADP. dADP + Thioredoxin disulfide + H2O <=> Thioredoxin + ADP (R02017, EC 1.17.4.1). Catalysed by ribonucleoside-diphosphate reductase alpha chain: nrdE; ribonucleoside-diphosphate reductase beta chain: nrdF.
(2) dADP => dATP. ATP + dADP <=> ADP + dATP (R01137, EC 2.7.4.6). Catalysed by nucleoside-diphosphate kinase: FPV25_04695.
(3) New starting compound: GDP => dGDP. dGDP + Thioredoxin disulfide + H2O <=> GDP + Thioredoxin (R02019, EC 1.17.4.1). Catalysed by ribonucleoside-diphosphate reductase alpha chain: nrdE; ribonucleoside-diphosphate reductase beta chain: nrdF.
(4) dGDP => dGTP. ATP + dGDP <=> ADP + dGTP (R01857, EC 2.7.4.6). Catalysed by nucleoside-diphosphate kinase: FPV25_04695.
(5) New starting compound: CDP => dCDP. dCDP + Thioredoxin disulfide + H2O <=> Thioredoxin + CDP (R02024, EC 1.17.4.1). Catalysed by ribonucleoside-diphosphate reductase alpha chain: nrdE; ribonucleoside-diphosphate reductase beta chain: nrdF.
(6) dCDP <=> dCTP. ATP + dCDP <=> ADP + dCTP (R02326, EC 2.7.4.6). Catalysed by nucleoside-diphosphate kinase: FPV25_04695.
(7) New starting compound: UDP => dUDP. Reaction R02018 (nrdE, nrdF), as in step 1 of reaction sequence 1.
(8) dUDP <=> dUTP. Reaction R02331 (FPV25_04695), as in step 2 of reaction sequence 1.

[Reaction sequence 4]
(1) L-Glutamine => Carbamoyl phosphate. 2 ATP + L-Glutamine + HCO3- + H2O <=> 2 ADP + Orthophosphate + L-Glutamate + Carbamoyl phosphate (R00575, EC 6.3.5.5). Catalysed by carbamoyl-phosphate synthase large subunit: carB (FPV25_01670), carB (FPV25_05745); carbamoyl-phosphate synthase small subunit: carA (FPV25_05740).
(2) Carbamoyl phosphate => N-Carbamoyl-L-aspartate. Carbamoyl phosphate + L-Aspartate <=> Orthophosphate + N-Carbamoyl-L-aspartate (R01397, EC 2.1.3.2). Catalysed by aspartate carbamoyltransferase catalytic subunit: FPV25_01120.
(3) N-Carbamoyl-L-aspartate <=> (S)-Dihydroorotate. (S)-Dihydroorotate + H2O <=> N-Carbamoyl-L-aspartate (R01993, EC 3.5.2.3). Catalysed by dihydroorotase: FPV25_01115.
(4) (S)-Dihydroorotate <=> Orotate. (S)-Dihydroorotate + NAD+ <=> Orotate + H+ + NADH (R01869, EC 1.3.1.14). Catalysed by dihydroorotate dehydrogenase (NAD+) catalytic subunit: FPV25_01110.
(5) Orotate + 5-Phospho-alpha-D-ribose 1-diphosphate <=> Orotidine 5'-phosphate. Orotidine 5'-phosphate + Diphosphate <=> Orotate + 5-Phospho-alpha-D-ribose 1-diphosphate (R01870, EC 2.4.2.10). Catalysed by orotate phosphoribosyltransferase: FPV25_03380.
(6) Orotidine 5'-phosphate => UMP. Orotidine 5'-phosphate <=> UMP + CO2 (R00965, EC 4.1.1.23). Catalysed by orotidine-5'-phosphate decarboxylase: pyrF (FPV25_03385).

[Further reactions]
* Uracil => UMP. UMP + Diphosphate <=> Uracil + 5-Phospho-alpha-D-ribose 1-diphosphate (R00966, EC 2.4.2.9). Catalysed by uracil phosphoribosyltransferase: FPV25_00585; pyrimidine operon attenuation protein / uracil phosphoribosyltransferase: pyrR (FPV25_01125).
* UMP => Uridine. UMP + H2O <=> Uridine + Orthophosphate (R00963, EC 3.1.3.5). Catalysed by 2',3'-cyclic-nucleotide 2'-phosphodiesterase / 3'-nucleotidase / 5'-nucleotidase: FPV25_02885.
* Uridine => UMP. ATP + Uridine <=> ADP + UMP (R00964, EC 2.7.1.48). Catalysed by uridine kinase: FPV25_01465.
* Uridine => UMP. UTP + Uridine <=> UDP + UMP (R00967). Catalysed by uridine kinase: FPV25_01465.
* Uridine => UMP. GTP + Uridine <=> GDP + UMP (R00968, EC 2.7.1.48). Catalysed by uridine kinase: FPV25_01465.
* Uridine => UMP. ITP + Uridine <=> IDP + UMP (R00970). Catalysed by uridine kinase: FPV25_01465.
* Uridine => UMP. dGTP + Uridine <=> dGDP + UMP (R01880). Catalysed by uridine kinase: FPV25_01465.
* Uridine => UMP. dTTP + Uridine <=> dTDP + UMP (R02097). Catalysed by uridine kinase: FPV25_01465.
* Uridine => UMP. dCTP + Uridine <=> dCDP + UMP (R02327). Catalysed by uridine kinase: FPV25_01465.
* Uridine => UMP. dUTP + Uridine <=> dUDP + UMP (R02332). Catalysed by uridine kinase: FPV25_01465.
* dUMP => dUDP. ATP + dUMP <=> ADP + dUDP (R02098, EC 2.7.4.9). Catalysed by dTMP kinase: FPV25_03530.
* dUMP => Deoxyuridine. dUMP + H2O <=> Deoxyuridine + Orthophosphate (R02102, EC 3.1.3.5). Catalysed by 2',3'-cyclic-nucleotide 2'-phosphodiesterase / 3'-nucleotidase / 5'-nucleotidase: FPV25_02885.
* Deoxyuridine => dUMP. ATP + Deoxyuridine <=> ADP + dUMP (R02099, EC 2.7.1.21). Catalysed by thymidine kinase: FPV25_00560.
* dTMP => Thymidine. dTMP + H2O <=> Thymidine + Orthophosphate (R01569, EC 3.1.3.5). Catalysed by 2',3'-cyclic-nucleotide 2'-phosphodiesterase / 3'-nucleotidase / 5'-nucleotidase: FPV25_02885.
* Thymidine => dTMP. ATP + Thymidine <=> ADP + dTMP (R01567, EC 2.7.1.21). Catalysed by thymidine kinase: FPV25_00560.
* Cytidine => CMP. ATP + Cytidine <=> ADP + CMP (R00513, EC 2.7.1.48). Catalysed by uridine kinase: FPV25_01465.
* CMP => Cytidine. CMP + H2O <=> Cytidine + Orthophosphate (R00511, EC 3.1.3.5). Catalysed by 2',3'-cyclic-nucleotide 2'-phosphodiesterase / 3'-nucleotidase / 5'-nucleotidase: FPV25_02885.
* Cytidine => CMP. UTP + Cytidine <=> UDP + CMP (R00516). Catalysed by uridine kinase: FPV25_01465.
* CMP <=> CDP. ATP + CMP <=> ADP + CDP (R00512, EC 2.7.4.25). Catalysed by CMP/dCMP kinase: FPV25_06330.
* dCMP => Deoxycytidine. dCMP + H2O <=> Deoxycytidine + Orthophosphate (R01664, EC 3.1.3.5). Catalysed by 2',3'-cyclic-nucleotide 2'-phosphodiesterase / 3'-nucleotidase / 5'-nucleotidase: FPV25_02885.
* dCMP <=> dCDP. ATP + dCMP <=> ADP + dCDP (R01665, EC 2.7.4.25). Catalysed by CMP/dCMP kinase: FPV25_06330.
* 2'-Deoxy-5-hydroxymethylcytidine-5'-diphosphate => 2'-Deoxy-5-hydroxymethylcytidine-5'-triphosphate. 2'-Deoxy-5-hydroxymethylcytidine-5'-diphosphate + ATP <=> 2'-Deoxy-5-hydroxymethylcytidine-5'-triphosphate + ADP (R00139, EC 2.7.4.6). Catalysed by nucleoside-diphosphate kinase: FPV25_04695.
* dCTP => dUTP. dCTP + H2O <=> dUTP + Ammonia (R02325, EC 3.5.4.13). Catalysed by dCTP deaminase: FPV25_00670.
* Cytidine => CMP. GTP + Cytidine <=> GDP + CMP (R00517, EC 2.7.1.48). Catalysed by uridine kinase: FPV25_01465.
* Cytidine => CMP. dATP + Cytidine <=> dADP + CMP (R01548). Catalysed by uridine kinase: FPV25_01465.
* Cytidine => CMP. dGTP + Cytidine <=> dGDP + CMP (R02091). Catalysed by uridine kinase: FPV25_01465.
* Cytidine => CMP. dCTP + Cytidine <=> dCDP + CMP (R02371). Catalysed by uridine kinase: FPV25_01465.
* Cytidine => CMP. dUTP + Cytidine <=> dUDP + CMP (R02372). Catalysed by uridine kinase: FPV25_01465.
* 2',3'-Cyclic UMP => 3'-UMP. 2',3'-Cyclic UMP + H2O <=> 3'-UMP (R03538, EC 3.1.4.16). Catalysed by 2',3'-cyclic-nucleotide 2'-phosphodiesterase / 3'-nucleotidase: FPV25_08330; 2',3'-cyclic-nucleotide 2'-phosphodiesterase / 3'-nucleotidase / 5'-nucleotidase: FPV25_02885.
* 3'-UMP => Uridine. 3'-UMP + H2O <=> Uridine + Orthophosphate (R01877, EC 3.1.3.6). Catalysed by 2',3'-cyclic-nucleotide 2'-phosphodiesterase / 3'-nucleotidase: FPV25_08330; 2',3'-cyclic-nucleotide 2'-phosphodiesterase / 3'-nucleotidase / 5'-nucleotidase: FPV25_02885.
* 2',3'-Cyclic CMP => 3'-CMP. 2',3'-Cyclic CMP + H2O <=> 3'-CMP (R03929, EC 3.1.4.16). Catalysed by 2',3'-cyclic-nucleotide 2'-phosphodiesterase / 3'-nucleotidase: FPV25_08330; 2',3'-cyclic-nucleotide 2'-phosphodiesterase / 3'-nucleotidase / 5'-nucleotidase: FPV25_02885.
* 3'-CMP => Cytidine. 3'-CMP + H2O <=> Cytidine + Orthophosphate (R02370, EC 3.1.3.6). Catalysed by 2',3'-cyclic-nucleotide 2'-phosphodiesterase / 3'-nucleotidase: FPV25_08330; 2',3'-cyclic-nucleotide 2'-phosphodiesterase / 3'-nucleotidase / 5'-nucleotidase: FPV25_02885.

Name of this pathway: Pyrimidine metabolism - Carnobacterium sp. PL17GRE32
KEGG pathway carn00240
Class: Metabolism > Nucleotide metabolism

[Modules complete in this genome]
* Pyrimidine ribonucleotide biosynthesis, UMP => UDP/UTP,CDP/CTP (M00052)
* Deoxyribonucleotide biosynthesis, ADP/GDP/CDP/UDP => dATP/dGTP/dCTP/dUTP (M00053)
* Pyrimidine deoxyribonucleotide biosynthesis, UDP => dTTP (M00938)
